Purine metabolism in an organism or community that the file does not name
Subsystem of AAA028I14 (joshamilton/Hamilton_acI_2017), a genome-scale metabolic model of an organism or community that the file does not name. It holds 9 reactions and 5 genes.
The model file names no subsystems; reactions are grouped by the subsystem or pathway that their identifiers have in BiGG, VMH, KEGG or MetaCyc, so a group may be only a fragment of its pathway.

1. ATP:GTP 3'-pyrophosphotransferase (rxn00303_c), EC 2.7.6.5
   GTP <-> Guanosine 5'-triphosphate,3'-diphosphate  (cytosol)
   Genes: AAA028I14_CDS_1206

2. 2'-Deoxyadenosine 5'-monophosphate phosphohydrolase (rxn01507_c), EC 3.1.3.5
   dAMP -> Deoxyadenosine  (cytosol)
   Genes: AAA028I14_CDS_1008

3. IMP:NAD+ oxidoreductase (rxn00834_c), EC 1.1.1.205
   IMP <-> XMP  (cytosol)
   Genes: AAA028I14_CDS_997 or AAA028I14_CDS_1518

4. Xanthosine 5'-phosphate phosphohydrolase (rxn01961_c), EC 3.1.3.5
   XMP -> Xanthosine  (cytosol)
   Genes: AAA028I14_CDS_1008

5. AMP:pyrophosphate phosphoribosyltransferase (rxn00139_c), EC 2.4.2.7, 2.4.2.8
   PRPP + Adenine -> AMP  (cytosol)
   Genes: AAA028I14_CDS_1559

6. 2'-Deoxyguanosine 5'-monophosphate phosphohydrolase (rxn01445_c), EC 3.1.3.5
   dGMP -> Deoxyguanosine  (cytosol)
   Genes: AAA028I14_CDS_1008

7. Guanosine 5'-monophosphate phosphohydrolase (rxn00913_c), EC 3.1.3.5
   GMP -> Guanosine  (cytosol)
   Genes: AAA028I14_CDS_1008

8. Adenosine 5'-monophosphate phosphohydrolase (rxn00132_c), EC 3.1.3.5
   AMP -> Adenosine  (cytosol)
   Genes: AAA028I14_CDS_1008

9. Inosine 5'-monophosphate phosphohydrolase (rxn00831_c), EC 3.1.3.5, 3.1.3.99
   IMP -> Inosine  (cytosol)
   Genes: AAA028I14_CDS_1008

Genes: AAA028I14_CDS_1206, AAA028I14_CDS_1008, AAA028I14_CDS_997, AAA028I14_CDS_1518, AAA028I14_CDS_1559